One subsystem of blankName (saracardoso/Metabolic_Models), a genome-scale metabolic model of Homo sapiens: 65 reactions and 53 genes.

- citrulline + H+ + Pi → carbamoyl-phosphate + ornithine in the mitochondria. MAR03809 (EC 2.1.3.3), encoded by OTC. PMID 12788037, 893420. Closed in the default model.
- AKG + ornithine ⇌ glutamate + L-glutamate 5-semialdehyde in the mitochondria. MAR03807 (EC 2.6.1.13), encoded by OAT. PMID 11465067, 3816496, 6819292.
- glutamate + 2 H+ + NADH ⇌ H2O + L-glutamate 5-semialdehyde + NAD+ in the mitochondria. MAR03806 (EC 1.5.1.12), encoded by ALDH4A1. PMID 1286669, 2211729.
- ATP + glutamate → ADP + glutamyl-5-phosphate in the mitochondria. MAR03895 (EC 2.7.2.11), encoded by ALDH18A1. PMID 10736367, 8761662. Closed in the default model.
- glutamyl-5-phosphate + H+ + NADPH → L-glutamate 5-semialdehyde + NADP+ + Pi in the mitochondria. MAR03897 (EC 1.2.1.41), encoded by ALDH18A1. PMID 10736367, 8761662. Closed in the default model.
- acetyl-CoA + glutamate → CoA + H+ + N-acetyl-L-glutamate in the mitochondria. MAR08416, encoded by NAGS. Closed in the default model.
- arginine + H2O → ornithine + urea in the cytosol. MAR03816 (EC 3.5.3.1), encoded by ARG2 or ARG1. PMID 12055339, 3583682, 743206, 9144563. Closed in the default model.
- H+ + ornithine → CO2 + putrescine in the cytosol. MAR04212 (EC 4.1.1.17), encoded by ODC1. PMID 10623504, 15670771, 6853503, 8608396.
- putrescine + S-adenosylmethioninamine → 5-methylthioadenosine + H+ + spermidine in the cytosol. MAR04075 (EC 2.5.1.16), encoded by SRM. PMID 2730590, 3109311. Closed in the default model.
- 5-methylthioadenosine + Pi → adenine + methylthioribose-1p in the cytosol. MAR05384 (EC 2.4.2.28), encoded by MTAP. PMID 1903946, 415762, 5378381, 7732755.
- S-adenosylmethioninamine + spermidine → 5-methylthioadenosine + H+ + spermine in the cytosol. MAR04077 (EC 2.5.1.16, 2.5.1.22), encoded by SMS or SRM. PMID 2730590, 3109311.
- CoA + H+ + N1-acetylspermidine ⇌ acetyl-CoA + spermidine in the cytosol. MAR06938 (EC 2.3.1.57), encoded by SAT1 or SAT2. PMID 10978316.
- CoA + H+ + N8-acetylspermidine ⇌ acetyl-CoA + spermidine in the cytosol. MAR06940, no gene assigned.
- acetyl-CoA + putrescine → CoA + H+ + N-acetylputrescine in the cytosol. MAR08603 (EC 2.3.1.57), encoded by SAT1 or SAT2.
- H2O + N-acetylputrescine + O2 → H+ + H2O2 + N4-acetylaminobutanal + NH3 in the cytosol. MAR08604 (EC 1.4.3.4), encoded by AOC1 or MAOB or AOC3 or AOC2 or MAOA.
- H2O + N4-acetylaminobutanal + NAD+ → 4-acetamidobutanoate + 2 H+ + NADH in the cytosol. MAR08605 (EC 1.2.1.3), encoded by ALDH3A2 or ALDH2 or ALDH1B1 or ALDH9A1 or ALDH7A1.
- H2O + O2 + putrescine → 4-aminobutanal + H+ + H2O2 + NH3 in the cytosol. MAR08606 (EC 1.4.3.22), encoded by AOC1 or AOC2.
- H2O + N-acetylornithine ⇌ acetate + ornithine in the cytosol. MAR08425 (EC 3.5.1.14), encoded by ABHD14A-ACY1 or ACY1.
- arginine + H2O → citrulline + H+ + NH3 in the cytosol. MAR03832 (EC 3.5.3.6), no gene assigned. Closed in the default model.
- CO2 + H2O → H+ + HCO3- in the mitochondria. MAR03956 (EC 4.2.1.1), encoded by CA5B or CA5A.
- H+ + SAM → CO2 + S-adenosylmethioninamine in the cytosol. MAR04073 (EC 4.1.1.50), encoded by AMD1. PMID 1764068.
- arginine + H+ + NADPH + O2 → H2O + N-(omega)-hydroxyarginine + NADP+ in the cytosol. MAR04190 (EC 1.14.13.39), encoded by NOS2 or NOS1 or NOS3. PMID 11125020, 7515853. Closed in the default model.
- 2 N-(omega)-hydroxyarginine + NADPH + 2 O2 → 2 citrulline + H+ + 2 H2O + NADP+ + 2 NO in the cytosol. MAR03993 (EC 1.14.13.39), encoded by NOS2 or NOS1 or NOS3. Closed in the default model.
- arginine + H+ → agmatine + CO2 in the mitochondria. MAR04191 (EC 4.1.1.19), encoded by AZIN2. PMID 10800966, 14738999.
- agmatine + H2O → putrescine + urea in the mitochondria. MAR04424 (EC 3.5.3.11), encoded by AGMAT. PMID 11804860, 14648699.
- H+ + ornithine → CO2 + putrescine in the extracellular. MAR04422 (EC 4.1.1.17), encoded by ODC1. PMID 10623504, 15670771, 6853503, 8608396.
- H2O + O2 + putrescine → 4-aminobutanal + H+ + H2O2 + NH3 in the extracellular. MAR04423 (EC 1.4.3.10, 1.4.3.6), encoded by AOC1 or AOC3 or AOC2. PMID 12072962, 15795708, 17006978, 6403048. Closed in the default model.
- creatine + H+ + SAH ⇌ guanidinoacetate + SAM in the cytosol. MAR04583 (EC 2.1.1.2), encoded by GAMT. PMID 11165387, 12969151, 13192118, 15465786, 8547310.
- H2O + O2 + spermine → H+ + H2O2 + NH3 + spermine monoaldehyde in the extracellular. MAR06932 (EC 1.4.3.6, 1.4.3.21, 1.4.3.22), encoded by AOC1 or AOC3 or AOC2. PMID 7040832, 10047787. Closed in the default model.
- H2O + O2 + spermine monoaldehyde → H+ + H2O2 + NH3 + spermine dialdehyde in the extracellular. MAR06935 (EC 1.4.3.6, 1.4.3.21, 1.4.3.22), encoded by AOC1 or AOC3 or AOC2. PMID 10047787, 7040832. Closed in the default model.
- H2O + O2 + spermidine → H+ + H2O2 + NH3 + spermidine monoaldehyde 1 in the extracellular. MAR06942 (EC 1.4.3.6, 1.4.3.21, 1.4.3.22), encoded by AOC1 or AOC3 or AOC2. PMID 10047787, 7040832. Closed in the default model.
- H2O + O2 + spermidine monoaldehyde 1 → H+ + H2O2 + NH3 + spermidine dialdehyde in the extracellular. MAR06948 (EC 1.4.3.6, 1.4.3.21, 1.4.3.22), encoded by AOC1 or AOC3 or AOC2. PMID 7040832, 10047787. Closed in the default model.
- H2O + O2 + spermidine → H+ + H2O2 + NH3 + spermidine monoaldehyde 2 in the extracellular. MAR06945 (EC 1.4.3.6, 1.4.3.21, 1.4.3.22), encoded by AOC1 or AOC3 or AOC2. PMID 7040832, 10047787. Closed in the default model.
- H2O + O2 + spermidine monoaldehyde 2 → H+ + H2O2 + NH3 + spermidine dialdehyde in the extracellular. MAR06951 (EC 1.4.3.6, 1.4.3.21, 1.4.3.22), encoded by AOC1 or AOC3 or AOC2. PMID 10047787, 7040832. Closed in the default model.
- 1,3-diaminopropane + 1-pyrroline → dehydrospermidine in the cytosol. MAR06966 (EC 2.5.1.46), encoded by DHPS. PMID 9188485, 9188485, 9188485, 9188485. Closed in the default model.
- dehydrospermidine + H+ + NADH → NAD+ + spermidine in the cytosol. MAR06965 (EC 2.5.1.46), encoded by DHPS. PMID 9188485, 9188485, 9188485, 9188485. Closed in the default model.
- arginine + H2O → ornithine + urea in the mitochondria. MAR08426 (EC 3.5.3.1), encoded by ARG2 or ARG1. Closed in the default model.
- ADP + creatine-phosphate + H+ → ATP + creatine in the mitochondria. MAR08427 (EC 2.7.3.2), encoded by CKM or CKMT2 or CKB or CKMT1A or CKMT1B. Closed in the default model.
- creatine-phosphate → creatinine + Pi in the cytosol. MAR08431, no gene assigned.
- FAD + sarcosine + THF → 5,10-methylene-THF + FADH2 + glycine in the mitochondria. MAR08432 (EC 1.5.8.3), encoded by SARDH. Closed in the default model.
- 2,3-diketo-5-methylthiopentyl-1-phosphate + H2O + O2 → 4-methylthio-2-oxobutanoic acid + formate + 2 H+ + Pi in the cytosol. 2, 3-Diketo-5-Methylthio-1-Phosphopentane Degradation Reaction, no gene assigned. PMID 2543672. Closed in the default model.
- 4-methylthio-2-oxobutanoic acid + glutamine + 2 H+ → glutamate + methionine in the cytosol. MAR08607, no gene assigned. Closed in the default model.
- arginine + 2 NADPH + 2 O2 → citrulline + 2 H2O + 2 NADP+ + NO in the cytosol. L-Arginine, NADPH:Oxygen Oxidoreductase (Nitric-Oxide-Forming) (EC 1.14.13.39), encoded by NOS2 or NOS1 or NOS3. PMID 11125020, 7515853.
- 1-pyrroline-5-carboxylate + H+ + H2O → L-glutamate 5-semialdehyde in the cytosol. MAR03819 (EC 1.5.1.12), encoded by ALDH4A1. Closed in the default model.
- 1-pyrroline-5-carboxylate + H+ + H2O → L-glutamate 5-semialdehyde in the mitochondria. MAR03820 (EC 1.5.1.12), encoded by ALDH4A1. PMID 1286669, 2211729, 8621661. Closed in the default model.
- 1-pyrroline-5-carboxylate + 2 H+ + NADPH → NADP+ + proline in the cytosol. MAR03833 (EC 1.5.1.2), encoded by PYCR3 or PYCR2 or PYCR1 or LEFTY1. PMID 12514185, 2722838, 3768405, 6250440. Closed in the default model.
- AKG + O2 + proline → CO2 + succinate + trans-4-hydroxy-L-proline in the cytosol. MAR04776 (EC 1.14.11.2), encoded by P4HA2 or P4HA1 or P4HA3. Closed in the default model.
- NAD+ + trans-4-hydroxy-L-proline → 2 H+ + L-1-pyrroline-3-hydroxy-5-carboxylate + NADH in the cytosol. MAR04778 (EC 1.5.1.2), encoded by PYCR3 or PYCR2 or PYCR1 or LEFTY1. PMID 12514185, 3768405, 6250440, 675382. Closed in the default model.
- NADP+ + trans-4-hydroxy-L-proline → 2 H+ + L-1-pyrroline-3-hydroxy-5-carboxylate + NADPH in the cytosol. MAR04780 (EC 1.5.1.2), encoded by PYCR3 or PYCR2 or PYCR1 or LEFTY1. PMID 12514185, 3768405, 6250440, 675382. Closed in the default model.
- FAD + proline → 1-pyrroline-5-carboxylate + FADH2 + H+ in the cytosol. MAR08610 (EC 1.5.99.8), encoded by PRODH2. Closed in the default model.
- 1-pyrroline-5-carboxylate + 2 H+ + NADH → NAD+ + proline in the cytosol. MAR03835 (EC 1.5.1.2), encoded by PYCR3 or PYCR2 or PYCR1 or LEFTY1. PMID 12376638, 12514185, 16730026, 3768405, 6250440, 9003320. Closed in the default model.
- 1-pyrroline-5-carboxylate + 2 H+ + NADH → NAD+ + proline in the mitochondria. MAR03837 (EC 1.5.1.2), encoded by PYCR3 or PYCR2 or PYCR1 or LEFTY1. Closed in the default model.
- AKG + O2 + proline → CO2 + succinate + trans-4-hydroxy-L-proline in the mitochondria. MAR04777 (EC 1.14.11.2), encoded by P4HA2 or P4HA1 or P4HA3. Closed in the default model.
- NAD+ + trans-4-hydroxy-L-proline → 2 H+ + L-1-pyrroline-3-hydroxy-5-carboxylate + NADH in the mitochondria. MAR04779 (EC 1.5.1.2), encoded by PYCR3 or PYCR2 or PYCR1 or LEFTY1. PMID 12514185, 3768405, 6250440, 675382. Closed in the default model.
- 2 H2O + L-1-pyrroline-3-hydroxy-5-carboxylate + NAD+ → H+ + L-erythro-4-hydroxyglutamate + NADH in the mitochondria. MAR04784 (EC 1.5.1.12), encoded by ALDH4A1. PMID 1286669, 15535970, 2211729. Closed in the default model.
- AKG + L-erythro-4-hydroxyglutamate → 4-hydroxy-2-oxoglutarate + glutamate in the mitochondria. MAR04786 (EC 2.6.1.1, 2.6.1.23), encoded by GOT1 or GOT2.
- 4-hydroxy-2-oxoglutarate → glyoxalate + pyruvate in the mitochondria. MAR04787 (EC 4.1.3.16), encoded by HOGA1.
- 2 H+ + L-erythro-4-hydroxyglutamate + NADH → H2O + L-4-hydroxyglutamate semialdehyde + NAD+ in the mitochondria. MAR08097 (EC 1.5.1.12), encoded by ALDH4A1. Closed in the default model.
- L-erythro-4-hydroxyglutamate + OAA → 4-hydroxy-2-oxoglutarate + aspartate in the mitochondria. MAR08098 (EC 2.6.1.21), encoded by GOT2. Closed in the default model.
- 2 H2O + L-1-pyrroline-3-hydroxy-5-carboxylate + NADP+ → H+ + L-erythro-4-hydroxyglutamate + NADPH in the mitochondria. MAR04785 (EC 1.5.1.12), encoded by ALDH4A1. PMID 1286669, 2211729.
- H+ + H2O + L-1-pyrroline-3-hydroxy-5-carboxylate → L-4-hydroxyglutamate semialdehyde in the mitochondria. MAR08096 (EC 1.5.1.12), encoded by ALDH4A1. Closed in the default model.
- NADP+ + trans-4-hydroxy-L-proline → 2 H+ + L-1-pyrroline-3-hydroxy-5-carboxylate + NADPH in the mitochondria. MAR04781 (EC 1.5.1.2), encoded by PYCR3 or PYCR2 or PYCR1 or LEFTY1. PMID 12514185, 3768405, 6250440, 675382.
- FAD + proline → 1-pyrroline-5-carboxylate + FADH2 + H+ in the mitochondria. MAR08611 (EC 1.5.99.8), encoded by PRODH or PRODH2. Closed in the default model.
- 1-pyrroline-5-carboxylate + H+ + ubiquinol → proline + ubiquinone in the mitochondria. MAR03838 (EC 1.5.99.8), encoded by PRODH or PRODH2. PMID 18506409. Closed in the default model.
- 1-pyrroline-5-carboxylate + 2 H+ + NADPH → NADP+ + proline in the mitochondria. MAR08609 (EC 1.5.1.2), encoded by PYCR3 or PYCR2 or PYCR1 or LEFTY1. Closed in the default model.

Genes: ALDH4A1, OAT, OTC, ARG2, ARG1, PYCR3, PYCR2, PYCR1, LEFTY1, PRODH, PRODH2, ALDH18A1, CA5B, CA5A, NOS2, NOS1, NOS3, AMD1, SRM, SMS, AZIN2, ODC1, AOC1, AOC3, AOC2, AGMAT, GAMT, P4HA2, P4HA1, P4HA3, GOT1, GOT2, HOGA1, MTAP, SAT1, SAT2, DHPS, NAGS, ABHD14A-ACY1, ACY1, CKM, CKMT2, CKB, CKMT1A, CKMT1B, SARDH, MAOB, MAOA, ALDH3A2, ALDH2, ALDH1B1, ALDH9A1, ALDH7A1

Subsystem: Arginine and proline metabolism